One subsystem of AGORA2 Escherichia coli KTE193, a genome-scale metabolic model of Escherichia coli KTE193, version 2.01: 17 reactions and 36 genes.

- N-acetylneuraminate => N-acetyl-D-mannosamine + Pyruvate in the cytosol. N-Acetylneuraminate lyase (EC 4.1.3.3), encoded by (A13W_RS08485 or WP_000224714.1 or A13W_RS13285 or WP_001149834.1) or (A13W_RS13285 or A13W_RS08485 or WP_000224714.1 or WP_001149834.1).
- N-acetyl-D-mannosamine + ATP => N-acetyl-D-mannosamine 6-phosphate(2-) + ADP + H+ in the cytosol. N-Acetyl-D-Mannosamine Kinase (EC 2.7.1.60), encoded by WP_000209065.1 or WP_000629094.1 or A13W_RS13300 or A13W_RS08480.
- N-acetyl-D-mannosamine 6-phosphate(2-) <=> N-acetyl-D-glucosamine 6-phosphate(2-) in the cytosol. N-acetylmannosamine 6-phosphate epimerase (EC 5.1.3.9), encoded by WP_001301938.1 or A13W_RS13295.
- N-acetyl-D-glucosamine 6-phosphate(2-) <=> N-Acetyl-D-glucosamine 1-phosphate in the cytosol. Phosphoacetylglucosamine Mutase (EC 5.4.2.3), encoded by WP_000816471.1 or A13W_RS07045 or WP_001626087.1.
- N-Acetyl-D-glucosamine 1-phosphate + H+ + UTP => Diphosphate + UDP-N-acetyl-alpha-D-glucosamine(2-) in the cytosol. UDP-N-Acetylglucosamine Diphosphorylase (EC 2.7.7.23), encoded by 1181739.3.3068_5_4.peg.
- UDP-N-acetyl-alpha-D-glucosamine(2-) <=> UDP-N-acetyl-D-mannosamine in the cytosol. UDP-N-acetylglucosamine 2-epimerase (EC 5.1.3.14), encoded by WP_000866672.1 or A13W_RS10420.
- H2O + 2 NAD+ + UDP-N-acetyl-D-mannosamine => 3 H+ + 2 NADH + UDP-N-acetyl-D-mannosaminouronate in the cytosol. UDP-N-acetyl-D-mannosamine oxidoreductase (EC 1.1.1.336), encoded by A13W_RS10415 or WP_000006621.1.
- H2O + UDP-N-acetyl-alpha-D-glucosamine(2-) <=> N-acetyl-D-mannosamine + H+ + UDP in the cytosol. UDP-N-acetyl-D-glucosamine 2-epimerase (Hydrolysis) (EC 3.2.1.183, 5.1.3.14, 5.1.3.7), encoded by A13W_RS10420 or WP_000866672.1.
- UDP-N-acetyl-alpha-D-glucosamine(2-) <=> UDP-N-acetyl-D-galactosamine(2-) in the cytosol. UDP-N-Acetylglucosamine 4-Epimerase (EC 5.1.3.7), encoded by (A13W_RS03295 or WP_001537248.1) or (A13W_RS19670 or A13W_RS03295 or WP_001265443.1).
- (R)-3-Hydroxytetradecanoyl-[acyl-carrier protein] + UDP-N-acetyl-alpha-D-glucosamine(2-) <=> acyl carrier protein + UDP-3-O-(3-hydroxytetradecanoyl)-N-acetylglucosamine in the cytosol. UDP-N-acetylglucosamine acyltransferase (EC 2.3.1.129), encoded by WP_000565966.1 or A13W_RS06075.
- Phosphoenolpyruvate + UDP-N-acetyl-alpha-D-glucosamine(2-) <=> phosphate + UDP-N-acetyl-3-O-(1-carboxyvinyl)-D-glucosamine in the cytosol. UDP-N-acetylglucosamine 1-carboxyvinyltransferase (EC 2.5.1.7), encoded by WP_000357259.1 or A13W_RS13435.
- N-acetyl-D-glucosamine 6-phosphate(2-) + H2O => Acetate + D-Glucosamine 6-phosphate in the cytosol. N-Acetylglucosamine-6-Phosphate Deacetylase (EC 3.5.1.25), encoded by A13W_RS03685 or WP_001626035.1 or WP_000271153.1.
- D-Glucosamine 6-phosphate + H2O => D-Fructose 6-phosphate + Ammonium in the cytosol. Glucosamine-6-Phosphate Deaminase (EC 3.5.99.6), encoded by WP_001626036.1 or WP_001237072.1 or A13W_RS03680.
- D-Fructose 6-phosphate + L-glutamine => D-Glucosamine 6-phosphate + L-glutamate in the cytosol. Glutamine-Fructose-6-Phosphate Transaminase (EC 2.6.1.16), encoded by 1181739.3.3067.peg.
- N,N-diacetylchitobiose + H2O <=> 2 N-acetyl-D-glucosamine in the cytosol. Hexosaminidase (EC 3.2.1.52), encoded by WP_001536834.1.
- UDP-glucosamine <=> UDP-galactosamine in the cytosol. UDPglucosamine 4-epimerase, encoded by WP_001265443.1 or A13W_RS03295 or A13W_RS19670.
- ATP + D-Glucosamine => ADP + D-Glucosamine 6-phosphate + H+ in the cytosol. Hexokinase (D-Glucosamine:ATP) (EC 2.7.1.1, 2.7.1.8), encoded by WP_001625509.1 or A13W_RS18810.

Genes: WP_000816471.1, A13W_RS07045, WP_001626087.1, A13W_RS08485, WP_000224714.1, A13W_RS13285, WP_001149834.1, A13W_RS03685, WP_001626035.1, WP_000271153.1, WP_001536834.1, WP_001301938.1, A13W_RS13295, WP_000209065.1, WP_000629094.1, A13W_RS13300, A13W_RS08480, WP_001265443.1, A13W_RS03295, A13W_RS19670, WP_001626036.1, WP_001237072.1, A13W_RS03680, 1181739.3.3067.peg, WP_001625509.1, A13W_RS18810, A13W_RS10415, WP_000006621.1, WP_000866672.1, A13W_RS10420, WP_001537248.1, WP_000565966.1, A13W_RS06075, WP_000357259.1, A13W_RS13435, 1181739.3.3068_5_4.peg

Subsystem: Aminosugar metabolism